E. coli iJR904 (bioasp/meneco-pp): Purine and Pyrimidine Biosynthesis
Organism: an organism or community that the file does not name
25 reactions.
The model file names no subsystems; reactions are grouped by the subsystem or pathway that their identifiers have in BiGG, VMH, KEGG or MetaCyc, so a group may be only a fragment of its pathway.

1. Phosphoribosylaminoimidazole carboxylase (mutase rxn) (AIRC3), EC 5.4.99.18
   5-amino-1-(5-phospho-D-ribosyl)imidazole-4-carboxylate ⇌ 5-phosphoribosyl-5-carboxyaminoimidazole  (cytosol)

2. Aspartate carbamoyltransferase (ASPCT), EC 2.1.3.2
   asp-L + Carbamoyl phosphate → H+ + Phosphate + N-Carbamoyl-L-aspartate  (cytosol)

3. Dihydroorotase (DHORTS), EC 3.5.2.3
   (S)-Dihydroorotate + H2O ⇌ H+ + N-Carbamoyl-L-aspartate  (cytosol)

4. CTP synthase (glutamine) (CTPS2), EC 6.3.4.2
   ATP C10H12N5O13P3 + gln-L + H2O + UTP C9H11N2O15P3 → ADP C10H12N5O10P2 + 2 H+ + glu-L + CTP C9H12N3O14P3 + Phosphate  (cytosol)

5. Dihydoorotic acid dehydrogenase (quinone8) (DHORD2)
   (S)-Dihydroorotate + Ubiquinone-8 → Orotate C5H3N2O4 + Ubiquinol-8  (cytosol)

6. Orotate phosphoribosyltransferase (ORPT), EC 2.4.2.10
   Orotidine 5'-phosphate + Diphosphate ⇌ Orotate C5H3N2O4 + 5-Phospho-alpha-D-ribose 1-diphosphate  (cytosol)

7. Glutamine phosphoribosyldiphosphate amidotransferase (GLUPRT), EC 2.4.2.14
   gln-L + H2O + 5-Phospho-alpha-D-ribose 1-diphosphate → glu-L + Diphosphate + 5-Phospho-beta-D-ribosylamine  (cytosol)

8. Phosphoribosylglycinamide synthase (PRAGSr), EC 6.3.4.13
   ATP C10H12N5O13P3 + Glycine + 5-Phospho-beta-D-ribosylamine ⇌ ADP C10H12N5O10P2 + H+ + N1-(5-Phospho-D-ribosyl)glycinamide + Phosphate  (cytosol)

9. Phosphoribosylglycinamide formyltransferase (GARFT), EC 2.1.2.2
   10-Formyltetrahydrofolate + N1-(5-Phospho-D-ribosyl)glycinamide ⇌ N2-Formyl-N1-(5-phospho-D-ribosyl)glycinamide + H+ + 5,6,7,8-Tetrahydrofolate  (cytosol)

10. Phosphoribosylformylglycinamidine synthase (PRFGS), EC 6.3.5.3
   ATP C10H12N5O13P3 + N2-Formyl-N1-(5-phospho-D-ribosyl)glycinamide + gln-L + H2O → ADP C10H12N5O10P2 + H+ + glu-L + Phosphate + 2-(Formamido)-N1-(5-phospho-D-ribosyl)acetamidine  (cytosol)

11. Phosphoribosylaminoimidazole synthase (PRAIS), EC 6.3.3.1
   ATP C10H12N5O13P3 + 2-(Formamido)-N1-(5-phospho-D-ribosyl)acetamidine → ADP C10H12N5O10P2 + 2 H+ + Phosphate + 5-amino-1-(5-phospho-D-ribosyl)imidazole  (cytosol)

12. Phosphoribosylaminoimidazole carboxylase (AIRC2), EC 6.3.4.18
   5-amino-1-(5-phospho-D-ribosyl)imidazole + ATP C10H12N5O13P3 + Bicarbonate → ADP C10H12N5O10P2 + H+ + Phosphate + 5-phosphoribosyl-5-carboxyaminoimidazole  (cytosol)

13. Phosphoribosylaminoimidazolecarboxamide formyltransferase (AICART), EC 2.1.2.3
   10-Formyltetrahydrofolate + 5-Amino-1-(5-Phospho-D-ribosyl)imidazole-4-carboxamide ⇌ 5,6,7,8-Tetrahydrofolate + 5-Formamido-1-(5-phospho-D-ribosyl)imidazole-4-carboxamide  (cytosol)

14. IMP cyclohydrolase (IMPC), EC 2.1.2.3, 3.5.4.10
   H2O + IMP C10H11N4O8P ⇌ 5-Formamido-1-(5-phospho-D-ribosyl)imidazole-4-carboxamide  (cytosol)

15. GAR transformylase-T (GART), EC 2.1.2, 2.1.2.-
   ATP C10H12N5O13P3 + Formate + N1-(5-Phospho-D-ribosyl)glycinamide → N2-Formyl-N1-(5-phospho-D-ribosyl)glycinamide + ADP C10H12N5O10P2 + H+ + Phosphate  (cytosol)

16. Dihydroorotic acid (menaquinone-8) (DHORD5)
   (S)-Dihydroorotate + Menaquinone 8 → Menaquinol 8 + Orotate C5H3N2O4  (cytosol)

17. Orotidine-5'-phosphate decarboxylase (OMPDC), EC 4.1.1.23
   H+ + Orotidine 5'-phosphate → CO2 + UMP C9H11N2O9P  (cytosol)

18. Phosphoribosylaminoimidazolesuccinocarboxamide synthase (PRASCSi), EC 6.3.2.6
   5-amino-1-(5-phospho-D-ribosyl)imidazole-4-carboxylate + asp-L + ATP C10H12N5O13P3 → ADP C10H12N5O10P2 + H+ + Phosphate + (S)-2-[5-Amino-1-(5-phospho-D-ribosyl)imidazole-4-carboxamido]succinate  (cytosol)

19. Adenylosuccinate lyase (ADSL2r), EC 4.3.2.2
   (S)-2-[5-Amino-1-(5-phospho-D-ribosyl)imidazole-4-carboxamido]succinate ⇌ 5-Amino-1-(5-Phospho-D-ribosyl)imidazole-4-carboxamide + Fumarate  (cytosol)

20. Adenylsuccinate lyase (ADSL1r), EC 4.3.2.2
   N6-(1,2-Dicarboxyethyl)-AMP ⇌ Fumarate + AMP C10H12N5O7P  (cytosol)

21. Fumarate dependent DHORD (DHORDfum), EC 1.3.98.1
   (S)-Dihydroorotate + Fumarate → Succinate + Orotate C5H3N2O4  (cytosol)

22. Adenylosuccinate synthase (ADSS), EC 6.3.4.4
   asp-L + GTP C10H12N5O14P3 + IMP C10H11N4O8P → 2 H+ + Phosphate + N6-(1,2-Dicarboxyethyl)-AMP + GDP C10H12N5O11P2  (cytosol)

23. GMP reductase (GMPR), EC 1.7.1.7
   GMP C10H12N5O8P + 2 H+ + Nicotinamide adenine dinucleotide phosphate - reduced → IMP C10H11N4O8P + Nicotinamide adenine dinucleotide phosphate + Ammonium  (cytosol)

24. IMP dehydrogenase (IMPD), EC 1.1.1.205
   H2O + IMP C10H11N4O8P + Nicotinamide adenine dinucleotide → H+ + Xanthosine 5'-phosphate + Nicotinamide adenine dinucleotide - reduced  (cytosol)

25. GMP synthase (GMPS2), EC 6.3.5.2
   ATP C10H12N5O13P3 + gln-L + H2O + Xanthosine 5'-phosphate → 2 H+ + GMP C10H12N5O8P + glu-L + Diphosphate + AMP C10H12N5O7P  (cytosol)